One subsystem of KBase model GCF_000832985.1, a genome-scale metabolic model of Priestia megaterium NBRC 15308 = ATCC 14581: 3 reactions and 13 genes.
The model file names no subsystems; reactions are grouped by the subsystem or pathway that their identifiers have in BiGG, VMH, KEGG or MetaCyc, so a group may be only a fragment of its pathway.

1. (S)-3-Hydroxybutanoyl-CoA:NAD+ oxidoreductase, EC 1.1.1.211, 1.1.1.35
   NAD + (S)-3-Hydroxybutyryl-CoA <-> NADH + H+ + Acetoacetyl-CoA  (cytosol)
   Genes: BG04_RS23345 and BG04_RS10075

2. Acetyl-CoA:acetyl-CoA C-acetyltransferase, EC 2.3.1.9
   2 Acetyl-CoA <-> CoA + Acetoacetyl-CoA  (cytosol)
   Genes: BG04_RS10965 or (BG04_RS24350 and BG04_RS23415 and BG04_RS06805 and BG04_RS10070) or (BG04_RS24350 and BG04_RS23415 and BG04_RS06805 and BG04_RS10070)

3. (S)-3-Hydroxybutanoyl-CoA hydro-lyase, EC 4.2.1.-, 4.2.1.17, 4.2.1.55
   (S)-3-Hydroxybutyryl-CoA <-> H2O + Crotonyl-CoA  (cytosol)
   Genes: BG04_RS23380 and BG04_RS23350 and BG04_RS06250 and BG04_RS14535 and BG04_RS14350 and BG04_RS08715

Genes: BG04_RS23345, BG04_RS10075, BG04_RS10965, BG04_RS24350, BG04_RS23415, BG04_RS06805, BG04_RS10070, BG04_RS23380, BG04_RS23350, BG04_RS06250, BG04_RS14535, BG04_RS14350, BG04_RS08715

Subsystem: Fatty Acid Degradation